# De Novo Triacylglycerol Biosynthesis TG(22:0/i-22:0/i-21:0) (PW163350)

Organism: Bos taurus
Category: Metabolic
Propagated by homology from PW037697

## Summary
A triglyceride (TG, triacylglycerol, TAG, or triacylglyceride) is an ester derived from glycerol and three fatty acids. Triglycerides are the main constituents of body fat in humans and other animals, as well as vegetable fat. They are also present in the blood to enable the bidirectional transference of adipose fat and blood glucose from the liver, and are a major component of human skin oils. (Wikipedia) De novo biosynthesis of triglycerides is also known as the phosphatidic acid pathway, and it is mainly associated with the liver and adipose tissue. All membrane-localized enzymes are coloured dark green in the image. First, dihydroxyacetone phosphate (or glycerone phosphate) from glycolysis is used by the cytosolic enzyme glycerol-3-phosphate dehydrogenase [NAD(+)] to synthesize sn-glycerol 3-phosphate. Second, the mitochondrial outer membrane enzyme glycerol-3-phosphate acyltransferase esterifies an acyl-group to the sn-1 position of sn-glycerol 3-phosphate to form 1-acyl-sn-glycerol 3-phosphate (lysophosphatidic acid or LPA). The next three steps are localized to the endoplasmic reticulum membrane. The enzyme 1-acyl-sn-glycerol-3-phosphate acyltransferase converts LPA into phosphatidic acid (1,2-diacyl-sn-glycerol 3-phosphate) by esterifying an acyl-group to the sn-2 position of the glycerol backbone. Next, magnesium-dependent phosphatidate phosphatase catalyzes the conversion of phosphatidic acid into diacylglycerol. Last, the enzyme diacylglycerol O-acyltransferase synthesizes triacylglycerol from diacylglycerol and a fatty acyl-CoA.

## Proteins
Glycerol-3-phosphate dehydrogenase [NAD(+)], cytoplasmic (GPD1, Q5EA88)

## Metabolites
Coenzyme A; DG(22:0/i-22:0/0:0); Dihydroxyacetone phosphate; Docosanoyl-CoA; Glycerol 3-phosphate; Hydrogen Ion; Isodocosanoyl-CoA; Isoheneicosanoyl-CoA; LysoPA(22:0/0:0); NAD; NADH; PA(22:0/i-22:0); Phosphate; TG(22:0/i-22:0/i-21:0); Water

## Reactions among these elements
1. Dihydroxyacetone phosphate + NADH => Glycerol 3-phosphate + NAD; catalyst: Glycerol-3-phosphate dehydrogenase [NAD(+)], cytoplasmic (GPD1)
2. Docosanoyl-CoA + Glycerol 3-phosphate => Coenzyme A + LysoPA(22:0/0:0); catalyst: Glycerol-3-phosphate acyltransferase (GNPAT)
3. LysoPA(22:0/0:0) + Isodocosanoyl-CoA => Coenzyme A + PA(22:0/i-22:0); catalyst: 1-Acyl-sn-glycerol-3-phosphate acyltransferase (AGPAT1)
4. PA(22:0/i-22:0) + Water => DG(22:0/i-22:0/0:0) + Phosphate; catalyst: Phosphatidate phosphatase
5. DG(22:0/i-22:0/0:0) + Isoheneicosanoyl-CoA => TG(22:0/i-22:0/i-21:0) + Coenzyme A; catalyst: Diacylglycerol O-acyltransferase